Model Exported from COBRA Toolbox (emilpaulitz/PCM): Water-water cycle (part 163 of 206)
Organism: an organism or community that the file does not name
4779 reactions and 70 genes.

3760. photosystem II (PSII_h_EXP_4322), EC 1.10.3.9
   2 H2O, water [chloroplast] + 4 H+, proton [chloroplast] + 4 Photon [chloroplast] + 2 Plastoquinone-9 [chloroplast] + 0.00847227 prot_G00024 [chloroplast] + 0.00585607 prot_G00137 [chloroplast] + 0.00852701 prot_G00232 [chloroplast] + 0.0043989 prot_G00284 [chloroplast] + 0.00411388 prot_G00503 [chloroplast] + 0.00354605 prot_G00579 [chloroplast] + 0.0105973 prot_G00800 [chloroplast] + 0.00334461 prot_G00816 [chloroplast] + 0.00747528 prot_G01199 [chloroplast] + 0.0118793 prot_G01575 [chloroplast] + 0.0266649 prot_G01619 [chloroplast] + 0.0033811 prot_G01636 [chloroplast] + 0.0167511 prot_G01767 [chloroplast] + 0.0144323 prot_P56761 [chloroplast] + 0.00342562 prot_P56779 [chloroplast] + 0.00150243 prot_P56781 [chloroplast] + 0.0025454 prot_P56782 [chloroplast] + 0.00239724 prot_P56790 [chloroplast] + 0.00163125 prot_P60129 [chloroplast] + 0.00139477 prot_P61839 [chloroplast] + 0.00161446 prot_P62095 [chloroplast] + 0.00152104 prot_P62100 [chloroplast] + 0.00138054 prot_P62109 [chloroplast] + 0.00172321 prot_P62113 [chloroplast] -> O2, oxygen [chloroplast] + 4 H+, proton [thylakoidLumen] + 2 Plastoquinol-9 [chloroplast]
   Genes: ATTanz_1_CG10110 and ATTanz_1_CG10500 and ATTanz_1_CG11040 and ATTanz_1_CG11350 and ATTanz_1_1G15490 and ATTanz_1_1G42390 and ATTanz_1_1G59910 and ATTanz_1_1G70640 and ATTanz_1_2G14190 and ATTanz_1_2G29960 and ATTanz_1_3G30260 and ATTanz_1_3G46540 and ATTanz_1_4G14150 and AtCg00070 and AtCg00080 and AtCg00220 and AtCg00270 and AtCg00300 and AtCg00550 and AtCg00560 and AtCg00570 and AtCg00580 and AtCg00690 and AtCg00700

3761. photosystem II (PSII_h_EXP_4323), EC 1.10.3.9
   2 H2O, water [chloroplast] + 4 H+, proton [chloroplast] + 4 Photon [chloroplast] + 2 Plastoquinone-9 [chloroplast] + 0.00847227 prot_G00024 [chloroplast] + 0.00585607 prot_G00137 [chloroplast] + 0.00852701 prot_G00232 [chloroplast] + 0.0043989 prot_G00284 [chloroplast] + 0.00411388 prot_G00503 [chloroplast] + 0.00354605 prot_G00579 [chloroplast] + 0.0105973 prot_G00800 [chloroplast] + 0.00334461 prot_G00816 [chloroplast] + 0.00747528 prot_G01199 [chloroplast] + 0.0118793 prot_G01575 [chloroplast] + 0.0170967 prot_G01601 [chloroplast] + 0.0266649 prot_G01619 [chloroplast] + 0.0033811 prot_G01765 [chloroplast] + 0.0144323 prot_P56761 [chloroplast] + 0.00342562 prot_P56779 [chloroplast] + 0.00150243 prot_P56781 [chloroplast] + 0.0025454 prot_P56782 [chloroplast] + 0.00239724 prot_P56790 [chloroplast] + 0.00163125 prot_P60129 [chloroplast] + 0.00139477 prot_P61839 [chloroplast] + 0.00161446 prot_P62095 [chloroplast] + 0.00152104 prot_P62100 [chloroplast] + 0.00138054 prot_P62109 [chloroplast] + 0.00172321 prot_P62113 [chloroplast] -> O2, oxygen [chloroplast] + 4 H+, proton [thylakoidLumen] + 2 Plastoquinol-9 [chloroplast]
   Genes: ATTanz_1_CG10110 and ATTanz_1_CG10500 and ATTanz_1_CG11030 and ATTanz_1_CG11360 and ATTanz_1_1G15490 and ATTanz_1_1G42390 and ATTanz_1_1G59910 and ATTanz_1_1G70640 and ATTanz_1_2G14190 and ATTanz_1_2G29960 and ATTanz_1_3G30260 and ATTanz_1_3G46540 and ATTanz_1_4G14150 and AtCg00070 and AtCg00080 and AtCg00220 and AtCg00270 and AtCg00300 and AtCg00550 and AtCg00560 and AtCg00570 and AtCg00580 and AtCg00690 and AtCg00700

3762. photosystem II (PSII_h_EXP_4324), EC 1.10.3.9
   2 H2O, water [chloroplast] + 4 H+, proton [chloroplast] + 4 Photon [chloroplast] + 2 Plastoquinone-9 [chloroplast] + 0.00847227 prot_G00024 [chloroplast] + 0.00585607 prot_G00137 [chloroplast] + 0.00852701 prot_G00232 [chloroplast] + 0.0043989 prot_G00284 [chloroplast] + 0.00411388 prot_G00503 [chloroplast] + 0.00354605 prot_G00579 [chloroplast] + 0.0105973 prot_G00800 [chloroplast] + 0.00334461 prot_G00816 [chloroplast] + 0.00747528 prot_G01199 [chloroplast] + 0.0033811 prot_G01568 [chloroplast] + 0.0118793 prot_G01575 [chloroplast] + 0.0266649 prot_G01619 [chloroplast] + 0.0170967 prot_G01731 [chloroplast] + 0.0144323 prot_P56761 [chloroplast] + 0.00342562 prot_P56779 [chloroplast] + 0.00150243 prot_P56781 [chloroplast] + 0.0025454 prot_P56782 [chloroplast] + 0.00239724 prot_P56790 [chloroplast] + 0.00163125 prot_P60129 [chloroplast] + 0.00139477 prot_P61839 [chloroplast] + 0.00161446 prot_P62095 [chloroplast] + 0.00152104 prot_P62100 [chloroplast] + 0.00138054 prot_P62109 [chloroplast] + 0.00172321 prot_P62113 [chloroplast] -> O2, oxygen [chloroplast] + 4 H+, proton [thylakoidLumen] + 2 Plastoquinol-9 [chloroplast]
   Genes: ATTanz_1_CG10110 and ATTanz_1_CG10500 and ATTanz_1_CG10940 and ATTanz_1_CG11450 and ATTanz_1_1G15490 and ATTanz_1_1G42390 and ATTanz_1_1G59910 and ATTanz_1_1G70640 and ATTanz_1_2G14190 and ATTanz_1_2G29960 and ATTanz_1_3G30260 and ATTanz_1_3G46540 and ATTanz_1_4G14150 and AtCg00070 and AtCg00080 and AtCg00220 and AtCg00270 and AtCg00300 and AtCg00550 and AtCg00560 and AtCg00570 and AtCg00580 and AtCg00690 and AtCg00700

3763. photosystem II (PSII_h_EXP_4325), EC 1.10.3.9
   2 H2O, water [chloroplast] + 4 H+, proton [chloroplast] + 4 Photon [chloroplast] + 2 Plastoquinone-9 [chloroplast] + 0.00847227 prot_G00024 [chloroplast] + 0.00585607 prot_G00137 [chloroplast] + 0.00852701 prot_G00232 [chloroplast] + 0.0043989 prot_G00284 [chloroplast] + 0.00411388 prot_G00503 [chloroplast] + 0.00354605 prot_G00579 [chloroplast] + 0.0105973 prot_G00800 [chloroplast] + 0.00334461 prot_G00816 [chloroplast] + 0.00747528 prot_G01199 [chloroplast] + 0.0118793 prot_G01575 [chloroplast] + 0.0266649 prot_G01619 [chloroplast] + 0.0170967 prot_G01639 [chloroplast] + 0.0033811 prot_G01722 [chloroplast] + 0.0144323 prot_P56761 [chloroplast] + 0.00342562 prot_P56779 [chloroplast] + 0.00150243 prot_P56781 [chloroplast] + 0.0025454 prot_P56782 [chloroplast] + 0.00239724 prot_P56790 [chloroplast] + 0.00163125 prot_P60129 [chloroplast] + 0.00139477 prot_P61839 [chloroplast] + 0.00161446 prot_P62095 [chloroplast] + 0.00152104 prot_P62100 [chloroplast] + 0.00138054 prot_P62109 [chloroplast] + 0.00172321 prot_P62113 [chloroplast] -> O2, oxygen [chloroplast] + 4 H+, proton [thylakoidLumen] + 2 Plastoquinol-9 [chloroplast]
   Genes: ATTanz_1_CG10110 and ATTanz_1_CG10500 and ATTanz_1_CG10930 and ATTanz_1_CG11460 and ATTanz_1_1G15490 and ATTanz_1_1G42390 and ATTanz_1_1G59910 and ATTanz_1_1G70640 and ATTanz_1_2G14190 and ATTanz_1_2G29960 and ATTanz_1_3G30260 and ATTanz_1_3G46540 and ATTanz_1_4G14150 and AtCg00070 and AtCg00080 and AtCg00220 and AtCg00270 and AtCg00300 and AtCg00550 and AtCg00560 and AtCg00570 and AtCg00580 and AtCg00690 and AtCg00700

3764. photosystem II (PSII_h_EXP_4326), EC 1.10.3.9
   2 H2O, water [chloroplast] + 4 H+, proton [chloroplast] + 4 Photon [chloroplast] + 2 Plastoquinone-9 [chloroplast] + 0.00847227 prot_G00024 [chloroplast] + 0.00585607 prot_G00137 [chloroplast] + 0.00852701 prot_G00232 [chloroplast] + 0.0043989 prot_G00284 [chloroplast] + 0.00411388 prot_G00503 [chloroplast] + 0.00354605 prot_G00579 [chloroplast] + 0.0105973 prot_G00800 [chloroplast] + 0.00334461 prot_G00816 [chloroplast] + 0.00747528 prot_G01199 [chloroplast] + 0.0033811 prot_G01568 [chloroplast] + 0.0106965 prot_G01588 [chloroplast] + 0.0266649 prot_G01698 [chloroplast] + 0.0170967 prot_G01717 [chloroplast] + 0.0144323 prot_P56761 [chloroplast] + 0.00342562 prot_P56779 [chloroplast] + 0.00150243 prot_P56781 [chloroplast] + 0.0025454 prot_P56782 [chloroplast] + 0.00239724 prot_P56790 [chloroplast] + 0.00163125 prot_P60129 [chloroplast] + 0.00139477 prot_P61839 [chloroplast] + 0.00161446 prot_P62095 [chloroplast] + 0.00152104 prot_P62100 [chloroplast] + 0.00138054 prot_P62109 [chloroplast] + 0.00172321 prot_P62113 [chloroplast] -> O2, oxygen [chloroplast] + 4 H+, proton [thylakoidLumen] + 2 Plastoquinol-9 [chloroplast]
   Genes: ATTanz_1_CG10360 and ATTanz_1_CG10540 and ATTanz_1_CG10940 and ATTanz_1_CG11150 and ATTanz_1_1G15490 and ATTanz_1_1G42390 and ATTanz_1_1G59910 and ATTanz_1_1G70640 and ATTanz_1_2G14190 and ATTanz_1_2G29960 and ATTanz_1_3G30260 and ATTanz_1_3G46540 and ATTanz_1_4G14150 and AtCg00070 and AtCg00080 and AtCg00220 and AtCg00270 and AtCg00300 and AtCg00550 and AtCg00560 and AtCg00570 and AtCg00580 and AtCg00690 and AtCg00700

3765. photosystem II (PSII_h_EXP_4327), EC 1.10.3.9
   2 H2O, water [chloroplast] + 4 H+, proton [chloroplast] + 4 Photon [chloroplast] + 2 Plastoquinone-9 [chloroplast] + 0.00847227 prot_G00024 [chloroplast] + 0.00585607 prot_G00137 [chloroplast] + 0.00852701 prot_G00232 [chloroplast] + 0.0043989 prot_G00284 [chloroplast] + 0.00411388 prot_G00503 [chloroplast] + 0.00354605 prot_G00579 [chloroplast] + 0.0105973 prot_G00800 [chloroplast] + 0.00334461 prot_G00816 [chloroplast] + 0.00747528 prot_G01199 [chloroplast] + 0.0106965 prot_G01588 [chloroplast] + 0.0170967 prot_G01639 [chloroplast] + 0.0266649 prot_G01698 [chloroplast] + 0.0033811 prot_G01740 [chloroplast] + 0.0144323 prot_P56761 [chloroplast] + 0.00342562 prot_P56779 [chloroplast] + 0.00150243 prot_P56781 [chloroplast] + 0.0025454 prot_P56782 [chloroplast] + 0.00239724 prot_P56790 [chloroplast] + 0.00163125 prot_P60129 [chloroplast] + 0.00139477 prot_P61839 [chloroplast] + 0.00161446 prot_P62095 [chloroplast] + 0.00152104 prot_P62100 [chloroplast] + 0.00138054 prot_P62109 [chloroplast] + 0.00172321 prot_P62113 [chloroplast] -> O2, oxygen [chloroplast] + 4 H+, proton [thylakoidLumen] + 2 Plastoquinol-9 [chloroplast]
   Genes: ATTanz_1_CG10360 and ATTanz_1_CG10540 and ATTanz_1_CG10930 and ATTanz_1_CG11160 and ATTanz_1_1G15490 and ATTanz_1_1G42390 and ATTanz_1_1G59910 and ATTanz_1_1G70640 and ATTanz_1_2G14190 and ATTanz_1_2G29960 and ATTanz_1_3G30260 and ATTanz_1_3G46540 and ATTanz_1_4G14150 and AtCg00070 and AtCg00080 and AtCg00220 and AtCg00270 and AtCg00300 and AtCg00550 and AtCg00560 and AtCg00570 and AtCg00580 and AtCg00690 and AtCg00700

3766. photosystem II (PSII_h_EXP_4328), EC 1.10.3.9
   2 H2O, water [chloroplast] + 4 H+, proton [chloroplast] + 4 Photon [chloroplast] + 2 Plastoquinone-9 [chloroplast] + 0.00847227 prot_G00024 [chloroplast] + 0.00585607 prot_G00137 [chloroplast] + 0.00852701 prot_G00232 [chloroplast] + 0.0043989 prot_G00284 [chloroplast] + 0.00411388 prot_G00503 [chloroplast] + 0.00354605 prot_G00579 [chloroplast] + 0.0105973 prot_G00800 [chloroplast] + 0.00334461 prot_G00816 [chloroplast] + 0.00747528 prot_G01199 [chloroplast] + 0.0162694 prot_G01576 [chloroplast] + 0.0106965 prot_G01588 [chloroplast] + 0.0266649 prot_G01698 [chloroplast] + 0.0033811 prot_G01765 [chloroplast] + 0.0144323 prot_P56761 [chloroplast] + 0.00342562 prot_P56779 [chloroplast] + 0.00150243 prot_P56781 [chloroplast] + 0.0025454 prot_P56782 [chloroplast] + 0.00239724 prot_P56790 [chloroplast] + 0.00163125 prot_P60129 [chloroplast] + 0.00139477 prot_P61839 [chloroplast] + 0.00161446 prot_P62095 [chloroplast] + 0.00152104 prot_P62100 [chloroplast] + 0.00138054 prot_P62109 [chloroplast] + 0.00172321 prot_P62113 [chloroplast] -> O2, oxygen [chloroplast] + 4 H+, proton [thylakoidLumen] + 2 Plastoquinol-9 [chloroplast]
   Genes: ATTanz_1_CG10360 and ATTanz_1_CG10540 and ATTanz_1_CG10730 and ATTanz_1_CG11360 and ATTanz_1_1G15490 and ATTanz_1_1G42390 and ATTanz_1_1G59910 and ATTanz_1_1G70640 and ATTanz_1_2G14190 and ATTanz_1_2G29960 and ATTanz_1_3G30260 and ATTanz_1_3G46540 and ATTanz_1_4G14150 and AtCg00070 and AtCg00080 and AtCg00220 and AtCg00270 and AtCg00300 and AtCg00550 and AtCg00560 and AtCg00570 and AtCg00580 and AtCg00690 and AtCg00700

3767. photosystem II (PSII_h_EXP_4329), EC 1.10.3.9
   2 H2O, water [chloroplast] + 4 H+, proton [chloroplast] + 4 Photon [chloroplast] + 2 Plastoquinone-9 [chloroplast] + 0.00847227 prot_G00024 [chloroplast] + 0.00585607 prot_G00137 [chloroplast] + 0.00852701 prot_G00232 [chloroplast] + 0.0043989 prot_G00284 [chloroplast] + 0.00411388 prot_G00503 [chloroplast] + 0.00354605 prot_G00579 [chloroplast] + 0.0105973 prot_G00800 [chloroplast] + 0.00334461 prot_G00816 [chloroplast] + 0.00747528 prot_G01199 [chloroplast] + 0.0118793 prot_G01589 [chloroplast] + 0.0266649 prot_G01619 [chloroplast] + 0.0033811 prot_G01636 [chloroplast] + 0.0170967 prot_G01717 [chloroplast] + 0.0144323 prot_P56761 [chloroplast] + 0.00342562 prot_P56779 [chloroplast] + 0.00150243 prot_P56781 [chloroplast] + 0.0025454 prot_P56782 [chloroplast] + 0.00239724 prot_P56790 [chloroplast] + 0.00163125 prot_P60129 [chloroplast] + 0.00139477 prot_P61839 [chloroplast] + 0.00161446 prot_P62095 [chloroplast] + 0.00152104 prot_P62100 [chloroplast] + 0.00138054 prot_P62109 [chloroplast] + 0.00172321 prot_P62113 [chloroplast] -> O2, oxygen [chloroplast] + 4 H+, proton [thylakoidLumen] + 2 Plastoquinol-9 [chloroplast]
   Genes: ATTanz_1_CG10300 and ATTanz_1_CG10500 and ATTanz_1_CG11040 and ATTanz_1_CG11150 and ATTanz_1_1G15490 and ATTanz_1_1G42390 and ATTanz_1_1G59910 and ATTanz_1_1G70640 and ATTanz_1_2G14190 and ATTanz_1_2G29960 and ATTanz_1_3G30260 and ATTanz_1_3G46540 and ATTanz_1_4G14150 and AtCg00070 and AtCg00080 and AtCg00220 and AtCg00270 and AtCg00300 and AtCg00550 and AtCg00560 and AtCg00570 and AtCg00580 and AtCg00690 and AtCg00700

3768. photosystem II (PSII_h_EXP_433), EC 1.10.3.9
   2 H2O, water [chloroplast] + 4 H+, proton [chloroplast] + 4 Photon [chloroplast] + 2 Plastoquinone-9 [chloroplast] + 0.00847227 prot_G00024 [chloroplast] + 0.00585607 prot_G00137 [chloroplast] + 0.00852701 prot_G00232 [chloroplast] + 0.0043989 prot_G00284 [chloroplast] + 0.00411388 prot_G00503 [chloroplast] + 0.00354605 prot_G00579 [chloroplast] + 0.00334461 prot_G00816 [chloroplast] + 0.00721216 prot_G01079 [chloroplast] + 0.0106338 prot_G01365 [chloroplast] + 0.0266649 prot_G01619 [chloroplast] + 0.0118793 prot_G01726 [chloroplast] + 0.0170967 prot_G01731 [chloroplast] + 0.0033811 prot_G01765 [chloroplast] + 0.0144323 prot_P56761 [chloroplast] + 0.00342562 prot_P56779 [chloroplast] + 0.00150243 prot_P56781 [chloroplast] + 0.0025454 prot_P56782 [chloroplast] + 0.00239724 prot_P56790 [chloroplast] + 0.00163125 prot_P60129 [chloroplast] + 0.00139477 prot_P61839 [chloroplast] + 0.00161446 prot_P62095 [chloroplast] + 0.00152104 prot_P62100 [chloroplast] + 0.00138054 prot_P62109 [chloroplast] + 0.00172321 prot_P62113 [chloroplast] -> O2, oxygen [chloroplast] + 4 H+, proton [thylakoidLumen] + 2 Plastoquinol-9 [chloroplast]
   Genes: ATTanz_1_CG10040 and ATTanz_1_CG10500 and ATTanz_1_CG11360 and ATTanz_1_CG11450 and ATTanz_1_1G15490 and ATTanz_1_1G42390 and ATTanz_1_1G59910 and ATTanz_1_1G70640 and ATTanz_1_2G14190 and ATTanz_1_2G29960 and ATTanz_1_3G30260 and ATTanz_1_4G28350 and ATTanz_1_5G66040 and AtCg00070 and AtCg00080 and AtCg00220 and AtCg00270 and AtCg00300 and AtCg00550 and AtCg00560 and AtCg00570 and AtCg00580 and AtCg00690 and AtCg00700

3769. photosystem II (PSII_h_EXP_4330), EC 1.10.3.9
   2 H2O, water [chloroplast] + 4 H+, proton [chloroplast] + 4 Photon [chloroplast] + 2 Plastoquinone-9 [chloroplast] + 0.00847227 prot_G00024 [chloroplast] + 0.00585607 prot_G00137 [chloroplast] + 0.00852701 prot_G00232 [chloroplast] + 0.0043989 prot_G00284 [chloroplast] + 0.00411388 prot_G00503 [chloroplast] + 0.00354605 prot_G00579 [chloroplast] + 0.0105973 prot_G00800 [chloroplast] + 0.00334461 prot_G00816 [chloroplast] + 0.00747528 prot_G01199 [chloroplast] + 0.0118793 prot_G01589 [chloroplast] + 0.0170967 prot_G01601 [chloroplast] + 0.0266649 prot_G01619 [chloroplast] + 0.0033811 prot_G01740 [chloroplast] + 0.0144323 prot_P56761 [chloroplast] + 0.00342562 prot_P56779 [chloroplast] + 0.00150243 prot_P56781 [chloroplast] + 0.0025454 prot_P56782 [chloroplast] + 0.00239724 prot_P56790 [chloroplast] + 0.00163125 prot_P60129 [chloroplast] + 0.00139477 prot_P61839 [chloroplast] + 0.00161446 prot_P62095 [chloroplast] + 0.00152104 prot_P62100 [chloroplast] + 0.00138054 prot_P62109 [chloroplast] + 0.00172321 prot_P62113 [chloroplast] -> O2, oxygen [chloroplast] + 4 H+, proton [thylakoidLumen] + 2 Plastoquinol-9 [chloroplast]
   Genes: ATTanz_1_CG10300 and ATTanz_1_CG10500 and ATTanz_1_CG11030 and ATTanz_1_CG11160 and ATTanz_1_1G15490 and ATTanz_1_1G42390 and ATTanz_1_1G59910 and ATTanz_1_1G70640 and ATTanz_1_2G14190 and ATTanz_1_2G29960 and ATTanz_1_3G30260 and ATTanz_1_3G46540 and ATTanz_1_4G14150 and AtCg00070 and AtCg00080 and AtCg00220 and AtCg00270 and AtCg00300 and AtCg00550 and AtCg00560 and AtCg00570 and AtCg00580 and AtCg00690 and AtCg00700

3770. photosystem II (PSII_h_EXP_4331), EC 1.10.3.9
   2 H2O, water [chloroplast] + 4 H+, proton [chloroplast] + 4 Photon [chloroplast] + 2 Plastoquinone-9 [chloroplast] + 0.00847227 prot_G00024 [chloroplast] + 0.00585607 prot_G00137 [chloroplast] + 0.00852701 prot_G00232 [chloroplast] + 0.0043989 prot_G00284 [chloroplast] + 0.00411388 prot_G00503 [chloroplast] + 0.00354605 prot_G00579 [chloroplast] + 0.0105973 prot_G00800 [chloroplast] + 0.00334461 prot_G00816 [chloroplast] + 0.00747528 prot_G01199 [chloroplast] + 0.0033811 prot_G01568 [chloroplast] + 0.0118793 prot_G01589 [chloroplast] + 0.0266649 prot_G01619 [chloroplast] + 0.0170967 prot_G01673 [chloroplast] + 0.0144323 prot_P56761 [chloroplast] + 0.00342562 prot_P56779 [chloroplast] + 0.00150243 prot_P56781 [chloroplast] + 0.0025454 prot_P56782 [chloroplast] + 0.00239724 prot_P56790 [chloroplast] + 0.00163125 prot_P60129 [chloroplast] + 0.00139477 prot_P61839 [chloroplast] + 0.00161446 prot_P62095 [chloroplast] + 0.00152104 prot_P62100 [chloroplast] + 0.00138054 prot_P62109 [chloroplast] + 0.00172321 prot_P62113 [chloroplast] -> O2, oxygen [chloroplast] + 4 H+, proton [thylakoidLumen] + 2 Plastoquinol-9 [chloroplast]
   Genes: ATTanz_1_CG10300 and ATTanz_1_CG10500 and ATTanz_1_CG10940 and ATTanz_1_CG11250 and ATTanz_1_1G15490 and ATTanz_1_1G42390 and ATTanz_1_1G59910 and ATTanz_1_1G70640 and ATTanz_1_2G14190 and ATTanz_1_2G29960 and ATTanz_1_3G30260 and ATTanz_1_3G46540 and ATTanz_1_4G14150 and AtCg00070 and AtCg00080 and AtCg00220 and AtCg00270 and AtCg00300 and AtCg00550 and AtCg00560 and AtCg00570 and AtCg00580 and AtCg00690 and AtCg00700

3771. photosystem II (PSII_h_EXP_4332), EC 1.10.3.9
   2 H2O, water [chloroplast] + 4 H+, proton [chloroplast] + 4 Photon [chloroplast] + 2 Plastoquinone-9 [chloroplast] + 0.00847227 prot_G00024 [chloroplast] + 0.00585607 prot_G00137 [chloroplast] + 0.00852701 prot_G00232 [chloroplast] + 0.0043989 prot_G00284 [chloroplast] + 0.00411388 prot_G00503 [chloroplast] + 0.00354605 prot_G00579 [chloroplast] + 0.0105973 prot_G00800 [chloroplast] + 0.00334461 prot_G00816 [chloroplast] + 0.00747528 prot_G01199 [chloroplast] + 0.0118793 prot_G01589 [chloroplast] + 0.0266649 prot_G01619 [chloroplast] + 0.0170967 prot_G01639 [chloroplast] + 0.0033811 prot_G01664 [chloroplast] + 0.0144323 prot_P56761 [chloroplast] + 0.00342562 prot_P56779 [chloroplast] + 0.00150243 prot_P56781 [chloroplast] + 0.0025454 prot_P56782 [chloroplast] + 0.00239724 prot_P56790 [chloroplast] + 0.00163125 prot_P60129 [chloroplast] + 0.00139477 prot_P61839 [chloroplast] + 0.00161446 prot_P62095 [chloroplast] + 0.00152104 prot_P62100 [chloroplast] + 0.00138054 prot_P62109 [chloroplast] + 0.00172321 prot_P62113 [chloroplast] -> O2, oxygen [chloroplast] + 4 H+, proton [thylakoidLumen] + 2 Plastoquinol-9 [chloroplast]
   Genes: ATTanz_1_CG10300 and ATTanz_1_CG10500 and ATTanz_1_CG10930 and ATTanz_1_CG11260 and ATTanz_1_1G15490 and ATTanz_1_1G42390 and ATTanz_1_1G59910 and ATTanz_1_1G70640 and ATTanz_1_2G14190 and ATTanz_1_2G29960 and ATTanz_1_3G30260 and ATTanz_1_3G46540 and ATTanz_1_4G14150 and AtCg00070 and AtCg00080 and AtCg00220 and AtCg00270 and AtCg00300 and AtCg00550 and AtCg00560 and AtCg00570 and AtCg00580 and AtCg00690 and AtCg00700

3772. photosystem II (PSII_h_EXP_4333), EC 1.10.3.9
   2 H2O, water [chloroplast] + 4 H+, proton [chloroplast] + 4 Photon [chloroplast] + 2 Plastoquinone-9 [chloroplast] + 0.00847227 prot_G00024 [chloroplast] + 0.00585607 prot_G00137 [chloroplast] + 0.00852701 prot_G00232 [chloroplast] + 0.0043989 prot_G00284 [chloroplast] + 0.00411388 prot_G00503 [chloroplast] + 0.00354605 prot_G00579 [chloroplast] + 0.0105973 prot_G00800 [chloroplast] + 0.00334461 prot_G00816 [chloroplast] + 0.00747528 prot_G01199 [chloroplast] + 0.0162694 prot_G01576 [chloroplast] + 0.0118793 prot_G01589 [chloroplast] + 0.0266649 prot_G01619 [chloroplast] + 0.0033811 prot_G01722 [chloroplast] + 0.0144323 prot_P56761 [chloroplast] + 0.00342562 prot_P56779 [chloroplast] + 0.00150243 prot_P56781 [chloroplast] + 0.0025454 prot_P56782 [chloroplast] + 0.00239724 prot_P56790 [chloroplast] + 0.00163125 prot_P60129 [chloroplast] + 0.00139477 prot_P61839 [chloroplast] + 0.00161446 prot_P62095 [chloroplast] + 0.00152104 prot_P62100 [chloroplast] + 0.00138054 prot_P62109 [chloroplast] + 0.00172321 prot_P62113 [chloroplast] -> O2, oxygen [chloroplast] + 4 H+, proton [thylakoidLumen] + 2 Plastoquinol-9 [chloroplast]
   Genes: ATTanz_1_CG10300 and ATTanz_1_CG10500 and ATTanz_1_CG10730 and ATTanz_1_CG11460 and ATTanz_1_1G15490 and ATTanz_1_1G42390 and ATTanz_1_1G59910 and ATTanz_1_1G70640 and ATTanz_1_2G14190 and ATTanz_1_2G29960 and ATTanz_1_3G30260 and ATTanz_1_3G46540 and ATTanz_1_4G14150 and AtCg00070 and AtCg00080 and AtCg00220 and AtCg00270 and AtCg00300 and AtCg00550 and AtCg00560 and AtCg00570 and AtCg00580 and AtCg00690 and AtCg00700

3773. photosystem II (PSII_h_EXP_4334), EC 1.10.3.9
   2 H2O, water [chloroplast] + 4 H+, proton [chloroplast] + 4 Photon [chloroplast] + 2 Plastoquinone-9 [chloroplast] + 0.00847227 prot_G00024 [chloroplast] + 0.00585607 prot_G00137 [chloroplast] + 0.00852701 prot_G00232 [chloroplast] + 0.0043989 prot_G00284 [chloroplast] + 0.00411388 prot_G00503 [chloroplast] + 0.00354605 prot_G00579 [chloroplast] + 0.0105973 prot_G00800 [chloroplast] + 0.00334461 prot_G00816 [chloroplast] + 0.00747528 prot_G01199 [chloroplast] + 0.0162694 prot_G01576 [chloroplast] + 0.0266649 prot_G01619 [chloroplast] + 0.0033811 prot_G01684 [chloroplast] + 0.0118793 prot_G01706 [chloroplast] + 0.0144323 prot_P56761 [chloroplast] + 0.00342562 prot_P56779 [chloroplast] + 0.00150243 prot_P56781 [chloroplast] + 0.0025454 prot_P56782 [chloroplast] + 0.00239724 prot_P56790 [chloroplast] + 0.00163125 prot_P60129 [chloroplast] + 0.00139477 prot_P61839 [chloroplast] + 0.00161446 prot_P62095 [chloroplast] + 0.00152104 prot_P62100 [chloroplast] + 0.00138054 prot_P62109 [chloroplast] + 0.00172321 prot_P62113 [chloroplast] -> O2, oxygen [chloroplast] + 4 H+, proton [thylakoidLumen] + 2 Plastoquinol-9 [chloroplast]
   Genes: ATTanz_1_CG10190 and ATTanz_1_CG10500 and ATTanz_1_CG10730 and ATTanz_1_CG11570 and ATTanz_1_1G15490 and ATTanz_1_1G42390 and ATTanz_1_1G59910 and ATTanz_1_1G70640 and ATTanz_1_2G14190 and ATTanz_1_2G29960 and ATTanz_1_3G30260 and ATTanz_1_3G46540 and ATTanz_1_4G14150 and AtCg00070 and AtCg00080 and AtCg00220 and AtCg00270 and AtCg00300 and AtCg00550 and AtCg00560 and AtCg00570 and AtCg00580 and AtCg00690 and AtCg00700

3774. photosystem II (PSII_h_EXP_4335), EC 1.10.3.9
   2 H2O, water [chloroplast] + 4 H+, proton [chloroplast] + 4 Photon [chloroplast] + 2 Plastoquinone-9 [chloroplast] + 0.00847227 prot_G00024 [chloroplast] + 0.00585607 prot_G00137 [chloroplast] + 0.00852701 prot_G00232 [chloroplast] + 0.0043989 prot_G00284 [chloroplast] + 0.00411388 prot_G00503 [chloroplast] + 0.00354605 prot_G00579 [chloroplast] + 0.0105973 prot_G00800 [chloroplast] + 0.00334461 prot_G00816 [chloroplast] + 0.00747528 prot_G01199 [chloroplast] + 0.0118793 prot_G01575 [chloroplast] + 0.0033811 prot_G01636 [chloroplast] + 0.0170967 prot_G01673 [chloroplast] + 0.0266649 prot_G01696 [chloroplast] + 0.0144323 prot_P56761 [chloroplast] + 0.00342562 prot_P56779 [chloroplast] + 0.00150243 prot_P56781 [chloroplast] + 0.0025454 prot_P56782 [chloroplast] + 0.00239724 prot_P56790 [chloroplast] + 0.00163125 prot_P60129 [chloroplast] + 0.00139477 prot_P61839 [chloroplast] + 0.00161446 prot_P62095 [chloroplast] + 0.00152104 prot_P62100 [chloroplast] + 0.00138054 prot_P62109 [chloroplast] + 0.00172321 prot_P62113 [chloroplast] -> O2, oxygen [chloroplast] + 4 H+, proton [thylakoidLumen] + 2 Plastoquinol-9 [chloroplast]
   Genes: ATTanz_1_CG10110 and ATTanz_1_CG10590 and ATTanz_1_CG11040 and ATTanz_1_CG11250 and ATTanz_1_1G15490 and ATTanz_1_1G42390 and ATTanz_1_1G59910 and ATTanz_1_1G70640 and ATTanz_1_2G14190 and ATTanz_1_2G29960 and ATTanz_1_3G30260 and ATTanz_1_3G46540 and ATTanz_1_4G14150 and AtCg00070 and AtCg00080 and AtCg00220 and AtCg00270 and AtCg00300 and AtCg00550 and AtCg00560 and AtCg00570 and AtCg00580 and AtCg00690 and AtCg00700

3775. photosystem II (PSII_h_EXP_4336), EC 1.10.3.9
   2 H2O, water [chloroplast] + 4 H+, proton [chloroplast] + 4 Photon [chloroplast] + 2 Plastoquinone-9 [chloroplast] + 0.00847227 prot_G00024 [chloroplast] + 0.00585607 prot_G00137 [chloroplast] + 0.00852701 prot_G00232 [chloroplast] + 0.0043989 prot_G00284 [chloroplast] + 0.00411388 prot_G00503 [chloroplast] + 0.00354605 prot_G00579 [chloroplast] + 0.0105973 prot_G00800 [chloroplast] + 0.00334461 prot_G00816 [chloroplast] + 0.00747528 prot_G01199 [chloroplast] + 0.0118793 prot_G01575 [chloroplast] + 0.0170967 prot_G01601 [chloroplast] + 0.0033811 prot_G01664 [chloroplast] + 0.0266649 prot_G01696 [chloroplast] + 0.0144323 prot_P56761 [chloroplast] + 0.00342562 prot_P56779 [chloroplast] + 0.00150243 prot_P56781 [chloroplast] + 0.0025454 prot_P56782 [chloroplast] + 0.00239724 prot_P56790 [chloroplast] + 0.00163125 prot_P60129 [chloroplast] + 0.00139477 prot_P61839 [chloroplast] + 0.00161446 prot_P62095 [chloroplast] + 0.00152104 prot_P62100 [chloroplast] + 0.00138054 prot_P62109 [chloroplast] + 0.00172321 prot_P62113 [chloroplast] -> O2, oxygen [chloroplast] + 4 H+, proton [thylakoidLumen] + 2 Plastoquinol-9 [chloroplast]
   Genes: ATTanz_1_CG10110 and ATTanz_1_CG10590 and ATTanz_1_CG11030 and ATTanz_1_CG11260 and ATTanz_1_1G15490 and ATTanz_1_1G42390 and ATTanz_1_1G59910 and ATTanz_1_1G70640 and ATTanz_1_2G14190 and ATTanz_1_2G29960 and ATTanz_1_3G30260 and ATTanz_1_3G46540 and ATTanz_1_4G14150 and AtCg00070 and AtCg00080 and AtCg00220 and AtCg00270 and AtCg00300 and AtCg00550 and AtCg00560 and AtCg00570 and AtCg00580 and AtCg00690 and AtCg00700

3776. photosystem II (PSII_h_EXP_4337), EC 1.10.3.9
   2 H2O, water [chloroplast] + 4 H+, proton [chloroplast] + 4 Photon [chloroplast] + 2 Plastoquinone-9 [chloroplast] + 0.00847227 prot_G00024 [chloroplast] + 0.00585607 prot_G00137 [chloroplast] + 0.00852701 prot_G00232 [chloroplast] + 0.0043989 prot_G00284 [chloroplast] + 0.00411388 prot_G00503 [chloroplast] + 0.00354605 prot_G00579 [chloroplast] + 0.0105973 prot_G00800 [chloroplast] + 0.00334461 prot_G00816 [chloroplast] + 0.00747528 prot_G01199 [chloroplast] + 0.0033811 prot_G01568 [chloroplast] + 0.0118793 prot_G01575 [chloroplast] + 0.0266649 prot_G01696 [chloroplast] + 0.0167511 prot_G01767 [chloroplast] + 0.0144323 prot_P56761 [chloroplast] + 0.00342562 prot_P56779 [chloroplast] + 0.00150243 prot_P56781 [chloroplast] + 0.0025454 prot_P56782 [chloroplast] + 0.00239724 prot_P56790 [chloroplast] + 0.00163125 prot_P60129 [chloroplast] + 0.00139477 prot_P61839 [chloroplast] + 0.00161446 prot_P62095 [chloroplast] + 0.00152104 prot_P62100 [chloroplast] + 0.00138054 prot_P62109 [chloroplast] + 0.00172321 prot_P62113 [chloroplast] -> O2, oxygen [chloroplast] + 4 H+, proton [thylakoidLumen] + 2 Plastoquinol-9 [chloroplast]
   Genes: ATTanz_1_CG10110 and ATTanz_1_CG10590 and ATTanz_1_CG10940 and ATTanz_1_CG11350 and ATTanz_1_1G15490 and ATTanz_1_1G42390 and ATTanz_1_1G59910 and ATTanz_1_1G70640 and ATTanz_1_2G14190 and ATTanz_1_2G29960 and ATTanz_1_3G30260 and ATTanz_1_3G46540 and ATTanz_1_4G14150 and AtCg00070 and AtCg00080 and AtCg00220 and AtCg00270 and AtCg00300 and AtCg00550 and AtCg00560 and AtCg00570 and AtCg00580 and AtCg00690 and AtCg00700

3777. photosystem II (PSII_h_EXP_4338), EC 1.10.3.9
   2 H2O, water [chloroplast] + 4 H+, proton [chloroplast] + 4 Photon [chloroplast] + 2 Plastoquinone-9 [chloroplast] + 0.00847227 prot_G00024 [chloroplast] + 0.00585607 prot_G00137 [chloroplast] + 0.00852701 prot_G00232 [chloroplast] + 0.0043989 prot_G00284 [chloroplast] + 0.00411388 prot_G00503 [chloroplast] + 0.00354605 prot_G00579 [chloroplast] + 0.0105973 prot_G00800 [chloroplast] + 0.00334461 prot_G00816 [chloroplast] + 0.00747528 prot_G01199 [chloroplast] + 0.0118793 prot_G01575 [chloroplast] + 0.0170967 prot_G01639 [chloroplast] + 0.0266649 prot_G01696 [chloroplast] + 0.0033811 prot_G01765 [chloroplast] + 0.0144323 prot_P56761 [chloroplast] + 0.00342562 prot_P56779 [chloroplast] + 0.00150243 prot_P56781 [chloroplast] + 0.0025454 prot_P56782 [chloroplast] + 0.00239724 prot_P56790 [chloroplast] + 0.00163125 prot_P60129 [chloroplast] + 0.00139477 prot_P61839 [chloroplast] + 0.00161446 prot_P62095 [chloroplast] + 0.00152104 prot_P62100 [chloroplast] + 0.00138054 prot_P62109 [chloroplast] + 0.00172321 prot_P62113 [chloroplast] -> O2, oxygen [chloroplast] + 4 H+, proton [thylakoidLumen] + 2 Plastoquinol-9 [chloroplast]
   Genes: ATTanz_1_CG10110 and ATTanz_1_CG10590 and ATTanz_1_CG10930 and ATTanz_1_CG11360 and ATTanz_1_1G15490 and ATTanz_1_1G42390 and ATTanz_1_1G59910 and ATTanz_1_1G70640 and ATTanz_1_2G14190 and ATTanz_1_2G29960 and ATTanz_1_3G30260 and ATTanz_1_3G46540 and ATTanz_1_4G14150 and AtCg00070 and AtCg00080 and AtCg00220 and AtCg00270 and AtCg00300 and AtCg00550 and AtCg00560 and AtCg00570 and AtCg00580 and AtCg00690 and AtCg00700

3778. photosystem II (PSII_h_EXP_4339), EC 1.10.3.9
   2 H2O, water [chloroplast] + 4 H+, proton [chloroplast] + 4 Photon [chloroplast] + 2 Plastoquinone-9 [chloroplast] + 0.00847227 prot_G00024 [chloroplast] + 0.00585607 prot_G00137 [chloroplast] + 0.00852701 prot_G00232 [chloroplast] + 0.0043989 prot_G00284 [chloroplast] + 0.00411388 prot_G00503 [chloroplast] + 0.00354605 prot_G00579 [chloroplast] + 0.0105973 prot_G00800 [chloroplast] + 0.00334461 prot_G00816 [chloroplast] + 0.00747528 prot_G01199 [chloroplast] + 0.0170967 prot_G01673 [chloroplast] + 0.0266649 prot_G01698 [chloroplast] + 0.0118793 prot_G01726 [chloroplast] + 0.0033811 prot_G01740 [chloroplast] + 0.0144323 prot_P56761 [chloroplast] + 0.00342562 prot_P56779 [chloroplast] + 0.00150243 prot_P56781 [chloroplast] + 0.0025454 prot_P56782 [chloroplast] + 0.00239724 prot_P56790 [chloroplast] + 0.00163125 prot_P60129 [chloroplast] + 0.00139477 prot_P61839 [chloroplast] + 0.00161446 prot_P62095 [chloroplast] + 0.00152104 prot_P62100 [chloroplast] + 0.00138054 prot_P62109 [chloroplast] + 0.00172321 prot_P62113 [chloroplast] -> O2, oxygen [chloroplast] + 4 H+, proton [thylakoidLumen] + 2 Plastoquinol-9 [chloroplast]
   Genes: ATTanz_1_CG10040 and ATTanz_1_CG10540 and ATTanz_1_CG11160 and ATTanz_1_CG11250 and ATTanz_1_1G15490 and ATTanz_1_1G42390 and ATTanz_1_1G59910 and ATTanz_1_1G70640 and ATTanz_1_2G14190 and ATTanz_1_2G29960 and ATTanz_1_3G30260 and ATTanz_1_3G46540 and ATTanz_1_4G14150 and AtCg00070 and AtCg00080 and AtCg00220 and AtCg00270 and AtCg00300 and AtCg00550 and AtCg00560 and AtCg00570 and AtCg00580 and AtCg00690 and AtCg00700

3779. photosystem II (PSII_h_EXP_434), EC 1.10.3.9
   2 H2O, water [chloroplast] + 4 H+, proton [chloroplast] + 4 Photon [chloroplast] + 2 Plastoquinone-9 [chloroplast] + 0.00847227 prot_G00024 [chloroplast] + 0.00585607 prot_G00137 [chloroplast] + 0.00852701 prot_G00232 [chloroplast] + 0.0043989 prot_G00284 [chloroplast] + 0.00411388 prot_G00503 [chloroplast] + 0.00354605 prot_G00579 [chloroplast] + 0.00334461 prot_G00816 [chloroplast] + 0.00721216 prot_G01079 [chloroplast] + 0.0106338 prot_G01365 [chloroplast] + 0.0266649 prot_G01619 [chloroplast] + 0.0033811 prot_G01722 [chloroplast] + 0.0118793 prot_G01726 [chloroplast] + 0.0167511 prot_G01767 [chloroplast] + 0.0144323 prot_P56761 [chloroplast] + 0.00342562 prot_P56779 [chloroplast] + 0.00150243 prot_P56781 [chloroplast] + 0.0025454 prot_P56782 [chloroplast] + 0.00239724 prot_P56790 [chloroplast] + 0.00163125 prot_P60129 [chloroplast] + 0.00139477 prot_P61839 [chloroplast] + 0.00161446 prot_P62095 [chloroplast] + 0.00152104 prot_P62100 [chloroplast] + 0.00138054 prot_P62109 [chloroplast] + 0.00172321 prot_P62113 [chloroplast] -> O2, oxygen [chloroplast] + 4 H+, proton [thylakoidLumen] + 2 Plastoquinol-9 [chloroplast]
   Genes: ATTanz_1_CG10040 and ATTanz_1_CG10500 and ATTanz_1_CG11350 and ATTanz_1_CG11460 and ATTanz_1_1G15490 and ATTanz_1_1G42390 and ATTanz_1_1G59910 and ATTanz_1_1G70640 and ATTanz_1_2G14190 and ATTanz_1_2G29960 and ATTanz_1_3G30260 and ATTanz_1_4G28350 and ATTanz_1_5G66040 and AtCg00070 and AtCg00080 and AtCg00220 and AtCg00270 and AtCg00300 and AtCg00550 and AtCg00560 and AtCg00570 and AtCg00580 and AtCg00690 and AtCg00700

3780. photosystem II (PSII_h_EXP_4340), EC 1.10.3.9
   2 H2O, water [chloroplast] + 4 H+, proton [chloroplast] + 4 Photon [chloroplast] + 2 Plastoquinone-9 [chloroplast] + 0.00847227 prot_G00024 [chloroplast] + 0.00585607 prot_G00137 [chloroplast] + 0.00852701 prot_G00232 [chloroplast] + 0.0043989 prot_G00284 [chloroplast] + 0.00411388 prot_G00503 [chloroplast] + 0.00354605 prot_G00579 [chloroplast] + 0.0105973 prot_G00800 [chloroplast] + 0.00334461 prot_G00816 [chloroplast] + 0.00747528 prot_G01199 [chloroplast] + 0.0033811 prot_G01664 [chloroplast] + 0.0266649 prot_G01698 [chloroplast] + 0.0170967 prot_G01717 [chloroplast] + 0.0118793 prot_G01726 [chloroplast] + 0.0144323 prot_P56761 [chloroplast] + 0.00342562 prot_P56779 [chloroplast] + 0.00150243 prot_P56781 [chloroplast] + 0.0025454 prot_P56782 [chloroplast] + 0.00239724 prot_P56790 [chloroplast] + 0.00163125 prot_P60129 [chloroplast] + 0.00139477 prot_P61839 [chloroplast] + 0.00161446 prot_P62095 [chloroplast] + 0.00152104 prot_P62100 [chloroplast] + 0.00138054 prot_P62109 [chloroplast] + 0.00172321 prot_P62113 [chloroplast] -> O2, oxygen [chloroplast] + 4 H+, proton [thylakoidLumen] + 2 Plastoquinol-9 [chloroplast]
   Genes: ATTanz_1_CG10040 and ATTanz_1_CG10540 and ATTanz_1_CG11150 and ATTanz_1_CG11260 and ATTanz_1_1G15490 and ATTanz_1_1G42390 and ATTanz_1_1G59910 and ATTanz_1_1G70640 and ATTanz_1_2G14190 and ATTanz_1_2G29960 and ATTanz_1_3G30260 and ATTanz_1_3G46540 and ATTanz_1_4G14150 and AtCg00070 and AtCg00080 and AtCg00220 and AtCg00270 and AtCg00300 and AtCg00550 and AtCg00560 and AtCg00570 and AtCg00580 and AtCg00690 and AtCg00700

3781. photosystem II (PSII_h_EXP_4341), EC 1.10.3.9
   2 H2O, water [chloroplast] + 4 H+, proton [chloroplast] + 4 Photon [chloroplast] + 2 Plastoquinone-9 [chloroplast] + 0.00847227 prot_G00024 [chloroplast] + 0.00585607 prot_G00137 [chloroplast] + 0.00852701 prot_G00232 [chloroplast] + 0.0043989 prot_G00284 [chloroplast] + 0.00411388 prot_G00503 [chloroplast] + 0.00354605 prot_G00579 [chloroplast] + 0.0105973 prot_G00800 [chloroplast] + 0.00334461 prot_G00816 [chloroplast] + 0.00747528 prot_G01199 [chloroplast] + 0.0106965 prot_G01588 [chloroplast] + 0.0033811 prot_G01636 [chloroplast] + 0.0170967 prot_G01717 [chloroplast] + 0.014829 prot_G01779 [chloroplast] + 0.0144323 prot_P56761 [chloroplast] + 0.00342562 prot_P56779 [chloroplast] + 0.00150243 prot_P56781 [chloroplast] + 0.0025454 prot_P56782 [chloroplast] + 0.00239724 prot_P56790 [chloroplast] + 0.00163125 prot_P60129 [chloroplast] + 0.00139477 prot_P61839 [chloroplast] + 0.00161446 prot_P62095 [chloroplast] + 0.00152104 prot_P62100 [chloroplast] + 0.00138054 prot_P62109 [chloroplast] + 0.00172321 prot_P62113 [chloroplast] -> O2, oxygen [chloroplast] + 4 H+, proton [thylakoidLumen] + 2 Plastoquinol-9 [chloroplast]
   Genes: ATTanz_1_CG10360 and ATTanz_1_CG10430 and ATTanz_1_CG11040 and ATTanz_1_CG11150 and ATTanz_1_1G15490 and ATTanz_1_1G42390 and ATTanz_1_1G59910 and ATTanz_1_1G70640 and ATTanz_1_2G14190 and ATTanz_1_2G29960 and ATTanz_1_3G30260 and ATTanz_1_3G46540 and ATTanz_1_4G14150 and AtCg00070 and AtCg00080 and AtCg00220 and AtCg00270 and AtCg00300 and AtCg00550 and AtCg00560 and AtCg00570 and AtCg00580 and AtCg00690 and AtCg00700

3782. photosystem II (PSII_h_EXP_4342), EC 1.10.3.9
   2 H2O, water [chloroplast] + 4 H+, proton [chloroplast] + 4 Photon [chloroplast] + 2 Plastoquinone-9 [chloroplast] + 0.00847227 prot_G00024 [chloroplast] + 0.00585607 prot_G00137 [chloroplast] + 0.00852701 prot_G00232 [chloroplast] + 0.0043989 prot_G00284 [chloroplast] + 0.00411388 prot_G00503 [chloroplast] + 0.00354605 prot_G00579 [chloroplast] + 0.0105973 prot_G00800 [chloroplast] + 0.00334461 prot_G00816 [chloroplast] + 0.00747528 prot_G01199 [chloroplast] + 0.0106965 prot_G01588 [chloroplast] + 0.0170967 prot_G01601 [chloroplast] + 0.0033811 prot_G01740 [chloroplast] + 0.014829 prot_G01779 [chloroplast] + 0.0144323 prot_P56761 [chloroplast] + 0.00342562 prot_P56779 [chloroplast] + 0.00150243 prot_P56781 [chloroplast] + 0.0025454 prot_P56782 [chloroplast] + 0.00239724 prot_P56790 [chloroplast] + 0.00163125 prot_P60129 [chloroplast] + 0.00139477 prot_P61839 [chloroplast] + 0.00161446 prot_P62095 [chloroplast] + 0.00152104 prot_P62100 [chloroplast] + 0.00138054 prot_P62109 [chloroplast] + 0.00172321 prot_P62113 [chloroplast] -> O2, oxygen [chloroplast] + 4 H+, proton [thylakoidLumen] + 2 Plastoquinol-9 [chloroplast]
   Genes: ATTanz_1_CG10360 and ATTanz_1_CG10430 and ATTanz_1_CG11030 and ATTanz_1_CG11160 and ATTanz_1_1G15490 and ATTanz_1_1G42390 and ATTanz_1_1G59910 and ATTanz_1_1G70640 and ATTanz_1_2G14190 and ATTanz_1_2G29960 and ATTanz_1_3G30260 and ATTanz_1_3G46540 and ATTanz_1_4G14150 and AtCg00070 and AtCg00080 and AtCg00220 and AtCg00270 and AtCg00300 and AtCg00550 and AtCg00560 and AtCg00570 and AtCg00580 and AtCg00690 and AtCg00700